One subsystem of GCA_036503815.1 (dienerlab/2026_strain_course), a genome-scale metabolic model of an organism or community that the file does not name: 3 reactions and 2 genes.

- PPi + alpha-Aminoadipoyl-C6-AMP -> ATP + L-2-Aminoadipate in the cytosol. L-2-Aminoadipate-6-semialdehyde:NAD(P)+ 6-oxidoreductase (EC 1.2.1.31), encoded by AP027764_1_1831 or AP027764_1_3237. KEGG R03098; MetaNetX MNXR107947.
- H2O + NAD + 2-Aminoadipate 6-semialdehyde <-> 2 H+ + NADH + L-2-Aminoadipate in the cytosol. L-2-Aminoadipate-6-semialdehyde:NAD+ 6-oxidoreductase (EC 1.2.1.31), encoded by AP027764_1_1831 or AP027764_1_3237. KEGG R03102; MetaNetX MNXR95158.
- H2O + NADP + 2-Aminoadipate 6-semialdehyde <-> 2 H+ + NADPH + L-2-Aminoadipate in the cytosol. L-2-Aminoadipate-6-semialdehyde:NADP+ 6-oxidoreductase (EC 1.2.1.31), encoded by AP027764_1_1831 or AP027764_1_3237. KEGG R03103; MetaNetX MNXR107948.

Genes: AP027764_1_1831, AP027764_1_3237

Subsystem: L-lysine degradation VI